One subsystem of Path2Models BMID000000142158, a genome-scale metabolic model of Meiothermus ruber (strain ATCC 35948 / DSM 1279 / VKM B-1258 / 21): 1 reaction and 1 gene.
The model assigns no subsystems; reactions are grouped by the KEGG pathway of their KEGG reaction, so a group may be only a fragment of its pathway. Arrows are two-way because the pipeline did not curate directions.

1. dTDPglucose 4,6-hydro-lyase, EC 4.2.1.46
   H2O + dTDP-4-dehydro-6-deoxy-alpha-D-glucose <=> dTDP-alpha-D-glucose  (intracellular)
   Genes: MetaCyc_GI6U_2073_MONOMER

Subsystem: Biosynthesis of vancomycin group antibiotics